One subsystem of 2015_08_27_model (marichards/methanococcus), a genome-scale metabolic model of an organism or community that the file does not name: 14 reactions and 100 genes.

reaction | equation | compartment | EC | gene rule | PMID
5-Methyl-5,6,7,8-tetrahydromethanopterin:2-mercaptoethanesulfonate | 5-Methyl-H4MPT [cytosol] + CoM [cytosol] + 2 Na [cytosol] <-> Methyl_CoM [cytosol] + H4MPT [cytosol] + 2 Na [extracellular space] | several | 2.1.1.86 | mmp1560 and mmp1561 and mmp1562 and mmp1563 and mmp1564 and mmp1565 and mmp1566 and mmp1567 | -
Formylmethanofuran:5,6,7,8-tetrahydromethanopterin | Methanofuran + 5-Formyl-H4MPT <-> H + H4MPT + Formylmethanofuran | cytosol | 2.3.1.101 | mmp1609 | -
Formylmethanofuran:(NAD) oxidoreductase | H2O + Oxidizedferredoxin + Formylmethanofuran <-> H + CO2 + Reducedferredoxin + Methanofuran | cytosol | 1.2.99.5 | (mmp1244 and mmp1245 and mmp1246 and mmp1247 and mmp1248 and (mmp1249 or mmp0070)) or (mmp0508 and mmp0509 and mmp0510 and (mmp0511 or mmp0512)) | -
HdrABC | Oxidizedferredoxin + CoM-S-S-CoB + 2 H2 <-> 2 H + Reducedferredoxin + CoM + HTP | cytosol | - | ((mmp0825 and mmp0821 and mmp0822 and mmp0823 and mmp0824) or (mmp1697 and mmp1692 and mmp1693 and mmp1694 and mmp1695 and mmp1696)) and ((mmp1053 and mmp1054) or (mmp1155 and mmp1154)) | -
Formate-utilizing heterodisulfide reductase | 2 Formate + Oxidizedferredoxin + CoM-S-S-CoB <-> 2 CO2 + Reducedferredoxin + CoM + HTP | cytosol | - | ((mmp0825 or mmp1697) and ((mmp1053 and mmp1054) or (mmp1155 and mmp1154))) and ((mmp0138 and mmp0139) or (mmp1297 and mmp1298)) and (mmp1696 or mmp0821) | -
2-(Methylthio)ethanesulfonate:N-(7-thioheptanoyl)-3-O- | Methyl_CoM + HTP <-> CoM-S-S-CoB + Methane | cytosol | 2.8.4.1 | mmp1555 and mmp1556 and mmp1557 and mmp1558 and mmp1559 | -
Eha/Ehb | Oxidizedferredoxin [cytosol] + 2 Na [extracellular space] + H2 [cytosol] <-> 2 H [cytosol] + Reducedferredoxin [cytosol] + 2 Na [cytosol] | several | - | (mmp1448 and mmp1449 and mmp1450 and mmp1451 and mmp1452 and mmp1453 and mmp1454 and mmp1455 and mmp1456 and mmp1457 and mmp1458 and mmp1459 and mmp1460 and mmp1461 and mmp1462 and mmp1463 and mmp1464 and mmp1465 and mmp1466 and mmp1467) or (mmp1621 and mmp1622 and mmp1623 and mmp1624 and mmp1625 and mmp1626 and mmp1627 and mmp1628 and mmp1629 and mmp1073 and mmp1074 and mmp1469 and mmp0400 and mmp1153) | -
ATP synthase:Sodium utilizing | H [cytosol] + Phosphate [cytosol] + ADP [cytosol] + 4 Na [extracellular space] <-> H2O [cytosol] + ATP [cytosol] + 4 Na [cytosol] | several | 3.6.1.15, 3.6.1.3, 3.6.1.5 | mmp1038 and mmp1039 and mmp1040 and mmp1041 and mmp1042 and mmp1043 and mmp1044 and mmp1045 and mmp1046 | -
Hydrogen:(acceptor) oxidoreductase | H2 + Coenzyme_F420 <-> Reduced_coenzyme_F420 | cytosol | 1.12.98.1 | (mmp1382 and mmp1383 and mmp1384 and mmp1385) or (mmp0817 and mmp0818 and mmp0819 and mmp0820) | -
5,10-Methylenetetrahydromethanopterin:coenzyme-F420 oxidoreductase | Reduced_coenzyme_F420 + 5_10-Methylenetetrahydromethanopterin <-> 5-Methyl-H4MPT + Coenzyme_F420 | cytosol | 1.5.99.11 | mmp0058 | -
5,10-Methylenetetrahydromethanopterin:coenzyme-F420 oxidoreductase | H + Coenzyme_F420 + 5_10-Methylenetetrahydromethanopterin <-> Reduced_coenzyme_F420 + 5_10-Methenyltetrahydromethanopterin | cytosol | 1.5.99.9 | mmp0372 | -
5,10-Methenyltetrahydromethanopterin 10-hydrolase (decyclizing) | H2O + 5_10-Methenyltetrahydromethanopterin <-> H + 5-Formyl-H4MPT | cytosol | 3.5.4.27 | mmp1191 | -
Hydrogen:5,10-methenyltetrahydromethanopterin oxidoreductase | H2 + 5_10-Methenyltetrahydromethanopterin <-> H + 5_10-Methylenetetrahydromethanopterin | cytosol | 1.12.98.2 | mmp0127 | -
Formate dehydrogenase | H + Formate + Coenzyme_F420 -> CO2 + Reduced_coenzyme_F420 | cytosol | - | (mmp0138 and mmp0139) or (mmp1297 and mmp1298) | -

Genes: mmp1560, mmp1561, mmp1562, mmp1563, mmp1564, mmp1565, mmp1566, mmp1567, mmp1244, mmp1245, mmp1246, mmp1247, mmp1248, mmp1249, mmp0070, mmp0508, mmp0509, mmp0510, mmp0511, mmp0512, mmp1382, mmp1383, mmp1384, mmp1385, mmp0817, mmp0818, mmp0819, mmp0820, mmp0058, mmp1555, mmp1556, mmp1557, mmp1558, mmp1559, mmp1191, mmp0372, mmp1609, mmp0825, mmp0821, mmp0822, mmp0823, mmp0824, mmp1697, mmp1692, mmp1693, mmp1694, mmp1695, mmp1696, mmp1053, mmp1054, mmp1155, mmp1154, mmp1448, mmp1449, mmp1450, mmp1451, mmp1452, mmp1453, mmp1454, mmp1455, mmp1456, mmp1457, mmp1458, mmp1459, mmp1460, mmp1461, mmp1462, mmp1463, mmp1464, mmp1465, mmp1466, mmp1467, mmp1621, mmp1622, mmp1623, mmp1624, mmp1625, mmp1626, mmp1627, mmp1628, mmp1629, mmp1073, mmp1074, mmp1469, mmp0400, mmp1153, mmp0127, mmp1038, mmp1039, mmp1040, mmp1041, mmp1042, mmp1043, mmp1044, mmp1045, mmp1046, mmp0138, mmp0139, mmp1297, mmp1298

Subsystem: Methanogenesis